One subsystem of Model Exported from COBRA Toolbox (kolavarria/anaerobic_PHB), a genome-scale metabolic model of an organism or community that the file does not name: 4 reactions.
The model file names no subsystems; reactions are grouped by the subsystem or pathway that their identifiers have in BiGG, VMH, KEGG or MetaCyc, so a group may be only a fragment of its pathway.

reaction | equation | compartment | EC | gene rule | PMID
2-Oxogluterate dehydrogenase | NAD+ + CoA + 2-Oxoglutarate => NADH + CO2 + Succinyl-CoA | cytoplasm | 1.2.1.52, 1.2.4.2, 1.8.1.4 | - | -
Fumarase | H2O + Fumarate <=> mal-L | cytoplasm | 4.2.1.2 | - | -
Malate dehydrogenase | NAD+ + mal-L <=> H+ + NADH + Oxaloacetate | cytoplasm | 1.1.1.299, 1.1.1.37 | - | -
Citrate synthase | H2O + Acetyl-CoA + Oxaloacetate => H+ + CoA + Citrate | cytoplasm | 2.3.3.1, 2.3.3.16, 2.3.3.3 | - | -

Subsystem: Citric Acid Cycle